Chalmers_halov2 (helloftroy/PhD-Programs): L-histidine biosynthesis
Organism: an organism or community that the file does not name
10 reactions and 8 genes.
The model file names no subsystems; reactions are grouped by the subsystem or pathway that their identifiers have in BiGG, VMH, KEGG or MetaCyc, so a group may be only a fragment of its pathway.

reaction | equation | compartment | EC | gene rule | PMID
ATPPHOSPHORIBOSYLTRANS-RXN: ATP phosphoribosyltransferase | ATP + 5-Phospho-alpha-D-ribose 1-diphosphate => 1-(5-Phosphoribosyl)-ATP + Diphosphate | cytosol | - | TD01GL002328 | -
HISTPRATPHYD-RXN: phosphoribosyl-ATP pyrophosphatase;phosphoribosyl-ATP pyrophosphohydrolase | H2O + 1-(5-Phosphoribosyl)-ATP => 1-(5-phospho-beta-D-ribosyl)-AMP + Diphosphate + H+ | cytosol | - | TD01GL001846 | -
HISTCYCLOHYD-RXN: phosphoribosyl-AMP cyclohydrolase | H2O + 1-(5-phospho-beta-D-ribosyl)-AMP => 1-(5-Phosphoribosyl)-5-[(5-phosphoribosylamino)methylideneamino]imidazole-4-carboxamide | cytosol | - | TD01GL001846 | -
PRIBFAICARPISOM-RXN: 1-(5-phosphoribosyl)-5-[(5-phosphoribosylamino)methylideneamino)imidazole-4-carboxamide isomerase | 1-(5-Phosphoribosyl)-5-[(5-phosphoribosylamino)methylideneamino]imidazole-4-carboxamide <=> 5-[(5-phospho-1-deoxyribulos-1-ylamino)methylideneamino]-1-(5-phosphoribosyl)imidazole-4-carboxamide | cytosol | - | TD01GL003187 | -
GLUTAMIDOTRANS-RXN: Imidazole-glycerol-3-phosphate synthase | L-Glutamine + 5-[(5-phospho-1-deoxyribulos-1-ylamino)methylideneamino]-1-(5-phosphoribosyl)imidazole-4-carboxamide => 5-Amino-1-(5-Phospho-D-ribosyl)imidazole-4-carboxamide + D-erythro-1-(Imidazol-4-yl)glycerol 3-phosphate + L-Glutamate + H+ | cytosol | - | TD01GL003186 and TD01GL003188 | -
IMIDPHOSDEHYD-RXN: Imidazoleglycerol-phosphate dehydratase | D-erythro-1-(Imidazol-4-yl)glycerol 3-phosphate => H2O + 3-(Imidazol-4-yl)-2-oxopropyl phosphate | cytosol | - | TD01GL003185 | -
HISTAMINOTRANS-RXN: Histidinol-phosphate transaminase | L-Glutamate + 3-(Imidazol-4-yl)-2-oxopropyl phosphate => 2-Oxoglutarate + L-Histidinol phosphate | cytosol | - | TD01GL003196 | -
HISTIDPHOS-RXN: Histidinol-phosphatase | H2O + L-Histidinol phosphate => Phosphate + L-Histidinol | cytosol | - | TD01GL003185 | -
HISTOLDEHYD-RXN: histidinol dehydrogenase | L-Histidinol + NAD+ <=> histidinal + NADH + H+ | cytosol | - | TD01GL002327 | -
HISTALDEHYD-RXN: histidinal dehydrogenase;histidinol dehydrogenase | H2O + histidinal + NAD+ => L-Histidine + NADH + 2 H+ | cytosol | - | TD01GL002327 | -

Genes: TD01GL002328, TD01GL003185, TD01GL003187, TD01GL003196, TD01GL003186, TD01GL003188, TD01GL001846, TD01GL002327